AGORA2 Salmonella enterica subsp enterica serovar Typhi str Ty21a: Selenoamino acid metabolism
Organism: Salmonella enterica subsp enterica serovar Typhi str Ty21a
3 reactions and 5 genes.

1. Se-Adenosylselenohomocysteine Hydrolase (SEAHCYSHYD), EC 3.3.1.1
   H2O + Se-Adenosylselenohomocysteine => Adenosine + Selenohomocysteine  (cytosol)
   Genes: WP_001007162.1

2. Selenophosphate Synthase (SELNPS), EC 2.7.9.3
   ATP + H2O + Selenide => AMP + phosphate + Selenophosphate  (cytosol)
   Genes: TY21A_RS06035 or (WP_000205251.1 or WP_000434523.1)

3. selenocysteine synthase (SELCYSS), EC 2.9.1.1
   Selenophosphate + L-Seryl-tRNA(Sec) => H+ + phosphate + L-Selenocysteinyl-tRNA(Sec)  (cytosol)
   Genes: WP_000933982.1

Genes: WP_001007162.1, WP_000933982.1, TY21A_RS06035, WP_000205251.1, WP_000434523.1